Pathway: Microbial metabolism in diverse environments - Poecilia reticulata (guppy) (part 2 of 2)
KEGG pathway pret01120
Organism: Poecilia reticulata (guppy) (Eukaryotes > Animals > Fishes > other Teleostei)
Genes are placed on KEGG's reference pathway by orthology. The organism may not use every step.

Further reactions:
2-Oxoglutarate <=> Succinyl-CoA. 2-Oxoglutarate + CoA + NAD+ <=> Succinyl-CoA + CO2 + NADH + H+ (R08549, EC 1.2.1.105). Catalysed by 2-oxoglutarate dehydrogenase E1 component: ogdha (103470760), ogdhb (103473203); dihydrolipoyl dehydrogenase: dld; 2-oxoglutarate dehydrogenase E2 component (dihydrolipoamide succinyltransferase): 103457596, dlst (103459060).
L-Glutamate <=> 4-Aminobutanoate. L-Glutamate <=> 4-Aminobutanoate + CO2 (R00261, EC 4.1.1.15). Catalysed by glutamate decarboxylase: gad2 (103456775), gad1a (103458616), 103478943.
4-Aminobutanoate <=> Succinate semialdehyde. 4-Aminobutanoate + 2-Oxoglutarate <=> Succinate semialdehyde + L-Glutamate (R01648, EC 2.6.1.19). Catalysed by 4-aminobutyrate aminotransferase / (S)-3-amino-2-methylpropionate transaminase: abat (103468177).
L-Glutamate <=> L-Glutamyl-tRNA(Glu). tRNA(Glu) + L-Glutamate + ATP <=> L-Glutamyl-tRNA(Glu) + Diphosphate + AMP (R05578, EC 6.1.1.17). Catalysed by glutamyl-tRNA synthetase: ears2 (103461013); bifunctional glutamyl/prolyl-tRNA synthetase: eprs1 (103462196).
Porphobilinogen <=> Hydroxymethylbilane. 4 Porphobilinogen + H2O <=> Hydroxymethylbilane + 4 Ammonia (R00084, EC 2.5.1.61). Catalysed by hydroxymethylbilane synthase: hmbs (103474290).
Hydroxymethylbilane <=> Uroporphyrinogen III. Hydroxymethylbilane <=> Uroporphyrinogen III + H2O (R03165, EC 4.2.1.75). Catalysed by uroporphyrinogen-III synthase: uros (103481568).
Isocitrate <=> 2-Oxoglutarate. Isocitrate + NAD+ <=> 2-Oxoglutarate + CO2 + NADH + H+ (R00709, EC 1.1.1.41). Catalysed by isocitrate dehydrogenase (NAD+): idh3a (103460078), idh3b (103465018), idh3a (103466577), idh3g (103467325).
3-Phospho-D-glycerate <=> 3-Phosphonooxypyruvate. 3-Phospho-D-glycerate + NAD+ <=> 3-Phosphonooxypyruvate + NADH + H+ (R01513, EC 1.1.1.95). Catalysed by D-3-phosphoglycerate dehydrogenase / 2-oxoglutarate reductase: phgdh (103458708).
D-Ribose 5-phosphate <=> 5-Phospho-alpha-D-ribose 1-diphosphate. ATP + D-Ribose 5-phosphate <=> AMP + 5-Phospho-alpha-D-ribose 1-diphosphate (R01049, EC 2.7.6.1). Catalysed by ribose-phosphate pyrophosphokinase: 103460982, prps1b (103471178), prps2 (103474695).
L-Pipecolate <=> (S)-2,3,4,5-Tetrahydropyridine-2-carboxylate. L-Pipecolate + Oxygen <=> (S)-2,3,4,5-Tetrahydropyridine-2-carboxylate + Hydrogen peroxide (R02204, EC 1.5.3.7). Catalysed by sarcosine oxidase / L-pipecolate oxidase: pipox (103474319).
L-2-Aminoadipate 6-semialdehyde <=> L-2-Aminoadipate. L-2-Aminoadipate 6-semialdehyde + NAD+ + H2O <=> L-2-Aminoadipate + NADH + H+ (R03102, EC 1.2.1.31). Catalysed by aldehyde dehydrogenase family 7 member A1: aldh7a1.
L-2-Aminoadipate 6-semialdehyde <=> L-2-Aminoadipate. L-2-Aminoadipate 6-semialdehyde + NADP+ + H2O <=> L-2-Aminoadipate + NADPH + H+ (R03103, EC 1.2.1.31). Catalysed by aldehyde dehydrogenase family 7 member A1: aldh7a1.
L-Serine <=> 5,10-Methylenetetrahydromethanopterin. L-Serine + 5,6,7,8-Tetrahydromethanopterin <=> 5,10-Methylenetetrahydromethanopterin + Glycine + H2O (R09099, EC 2.1.2.1). Catalysed by glycine hydroxymethyltransferase: shmt2, 103468040, shmt1.
2-Phospho-D-glycerate <=> 3-Phospho-D-glycerate (R01518, EC 5.4.2.11). Catalysed by 2,3-bisphosphoglycerate-dependent phosphoglycerate mutase: pgam1b (103465753), pgam2 (103473575), pgam1 (103476893); bisphosphoglycerate/phosphoglycerate mutase: bpgm (103465823).
alpha-D-Glucose 6-phosphate <=> beta-D-Fructose 6-phosphate (R02740, EC 5.3.1.9). Catalysed by glucose-6-phosphate isomerase: 103461117, gpib, gpia.
Homogentisate <=> 4-Maleylacetoacetate. Homogentisate + Oxygen <=> 4-Maleylacetoacetate (R02519, EC 1.13.11.5). Catalysed by homogentisate 1,2-dioxygenase: hgd (103482443).
4-Maleylacetoacetate <=> 4-Fumarylacetoacetate (R03181, EC 5.2.1.2). Catalysed by maleylacetoacetate isomerase: gstz1 (103459028).
3-Fumarylpyruvate <=> Fumarate + Pyruvate. 3-Fumarylpyruvate + H2O <=> Fumarate + Pyruvate (R01085, EC 3.7.1.5). Catalysed by acylpyruvate hydrolase: fahd1 (103469240).
Gentisate aldehyde <=> 2,5-Dihydroxybenzoate. 2,5-Dihydroxybenzoate + Hydrogen peroxide <=> Gentisate aldehyde + Oxygen + H2O (R02657, EC 1.2.3.1). Catalysed by aldehyde oxidase: aox6 (103457351).
S-(Hydroxymethyl)glutathione <=> S-Formylglutathione. S-(Hydroxymethyl)glutathione + NAD+ <=> S-Formylglutathione + NADH + H+ (R06983, EC 1.1.1.284). Catalysed by S-(hydroxymethyl)glutathione dehydrogenase / alcohol dehydrogenase: 103460524, 103460533, 103471823, 103471825, 108165964.
S-Formylglutathione <=> Formate. S-Formylglutathione + H2O <=> Formate + Glutathione (R00527, EC 3.1.2.12). Catalysed by S-formylglutathione hydrolase: esd (103481480).
5-Methyltetrahydrofolate <=> 5,10-Methylenetetrahydrofolate. 5-Methyltetrahydrofolate + NADP+ <=> 5,10-Methylenetetrahydrofolate + NADPH + H+ (R01224, EC 1.5.1.53). Catalysed by methylenetetrahydrofolate reductase (NADPH): mthfr (103466998).
D-Gluconic acid <=> 6-Phospho-D-gluconate. ATP + D-Gluconic acid <=> ADP + 6-Phospho-D-gluconate (R01737, EC 2.7.1.12). Catalysed by gluconokinase: idnk (103470206).
Xanthine <=> Urate. Xanthine + NAD+ + H2O <=> Urate + NADH + H+ (R02103, EC 1.17.1.4). Catalysed by xanthine dehydrogenase/oxidase: xdh (103481416).
Urate <=> 5-Hydroxyisourate. Urate + Oxygen + H2O <=> 5-Hydroxyisourate + Hydrogen peroxide (R02106, EC 1.7.3.3). Catalysed by urate oxidase: uox (103464157).
5-Hydroxyisourate <=> 5-Hydroxy-2-oxo-4-ureido-2,5-dihydro-1H-imidazole-5-carboxylate. 5-Hydroxyisourate + H2O <=> 5-Hydroxy-2-oxo-4-ureido-2,5-dihydro-1H-imidazole-5-carboxylate (R06601, EC 3.5.2.17). Catalysed by 5-hydroxyisourate hydrolase: 103462567, 103462569.
(S)-Allantoin <=> Allantoate. (S)-Allantoin + H2O <=> Allantoate (R02425, EC 3.5.2.5). Catalysed by allantoinase: 103463959.
Allantoate <=> (S)-Ureidoglycolate + Urea. Allantoate + H2O <=> (S)-Ureidoglycolate + Urea (R02422, EC 3.5.3.4). Catalysed by allantoicase: allc (103457151).
Ammonia <=> L-Glutamine. ATP + L-Glutamate + Ammonia <=> ADP + Orthophosphate + L-Glutamine (R00253, EC 6.3.1.2). Catalysed by glutamine synthetase: glulb (103463995), glula (103479587).
1,3,7-Trimethyluric acid <=> 3,6,8-Trimethylallantoin. 1,3,7-Trimethyluric acid + Oxygen + 2 H2O <=> 3,6,8-Trimethylallantoin + CO2 + Hydrogen peroxide (R07981, EC 1.7.3.3). Catalysed by urate oxidase: uox.
3'-Phosphoadenylyl sulfate <=> Adenylyl sulfate. 3'-Phosphoadenylyl sulfate + H2O <=> Adenylyl sulfate + Orthophosphate (R00508, EC 3.1.3.7). Catalysed by 3'(2'), 5'-bisphosphate nucleotidase: bpnt1 (103457365); Golgi-resident PAP phosphatase: bpnt2 (103479296).
Sulfite <=> Sulfate. Sulfite + Oxygen + H2O <=> Sulfate + Hydrogen peroxide (R00533, EC 1.8.3.1). Catalysed by sulfite oxidase: suox (103465323).
Hydrogen sulfide <=> S-Sulfanylglutathione. Hydrogen sulfide + Glutathione + Quinone <=> S-Sulfanylglutathione + Hydroquinone (R11929, EC 1.8.5.8). Catalysed by eukaryotic sulfide quinone oxidoreductase: sqor (103466434).
S-Sulfanylglutathione <=> Sulfite. S-Sulfanylglutathione + Oxygen + H2O <=> Glutathione + Sulfite (R08678, EC 1.13.11.18). Catalysed by sulfur dioxygenase: 103477883, ethe1 (103477884).
Methanethiol <=> Hydrogen sulfide. Methanethiol + Oxygen + H2O <=> Hydrogen sulfide + Formaldehyde + Hydrogen peroxide (R01851, EC 1.8.3.4). Catalysed by methanethiol oxidase: selenbp1 (103477500).
Thiosulfate <=> Sulfite. Thiosulfate + Cyanide ion <=> Sulfite + Thiocyanate (R01931, EC 2.8.1.1). Catalysed by thiosulfate/3-mercaptopyruvate sulfurtransferase: 103468488, 103468489, 103468490, 103477896.
Carbamoyl phosphate <=> Ammonia + CO2. 2 ATP + Ammonia + CO2 + H2O <=> 2 ADP + Orthophosphate + Carbamoyl phosphate (R00149, EC 6.3.4.16). Catalysed by carbamoyl-phosphate synthase (ammonia): cps1 (103461545).
D-Glucose 1-phosphate <=> UDP-glucose. UTP + D-Glucose 1-phosphate <=> Diphosphate + UDP-glucose (R00289, EC 2.7.7.9). Catalysed by UTP--glucose-1-phosphate uridylyltransferase: 103469870, ugp2b (103476492).
UDP-glucose <=> UDP-glucuronate. UDP-glucose + H2O + 2 NAD+ <=> UDP-glucuronate + 2 NADH + 2 H+ (R00286, EC 1.1.1.22). Catalysed by UDPglucose 6-dehydrogenase: ugdh (103466818).
O-Phospho-L-serine <=> L-Serine. O-Phospho-L-serine + H2O <=> L-Serine + Orthophosphate (R00582, EC 3.1.3.3). Catalysed by phosphoserine phosphatase: psph (103474559).
Ethanol <=> Acetaldehyde. Ethanol + NADP+ <=> Acetaldehyde + NADPH + H+ (R00746, EC 1.1.1.2). Catalysed by alcohol dehydrogenase (NADP+): akr1a1b (103464015), akr1a1a (103470380).
Ethanol <=> Acetaldehyde. Ethanol + NAD+ <=> Acetaldehyde + NADH + H+ (R00754, EC 1.1.1.1). Catalysed by S-(hydroxymethyl)glutathione dehydrogenase / alcohol dehydrogenase: 103460524, 103460533, 103471823, 103471825, 108165964.
D-Fructose <=> D-Fructose 1-phosphate. ATP + D-Fructose <=> ADP + D-Fructose 1-phosphate (R00866, EC 2.7.1.3). Catalysed by ketohexokinase: khk (103460363).
D-Fructose 1-phosphate <=> Glycerone phosphate. D-Fructose 1-phosphate <=> Glycerone phosphate + D-Glyceraldehyde (R02568, EC 4.1.2.13). Catalysed by fructose-bisphosphate aldolase, class I: 103461260, aldob, aldocb, aldoab.
alpha-D-Glucose <=> beta-D-Glucose (R01602, EC 5.1.3.3). Catalysed by aldose 1-epimerase: galm (103476655).
D-Glucono-1,5-lactone <=> D-Gluconic acid. D-Glucono-1,5-lactone + H2O <=> D-Gluconic acid (R01519, EC 3.1.1.17). Catalysed by gluconolactonase: rgn (103481319).
beta-D-Glucose <=> beta-D-Glucose 6-phosphate. ATP + beta-D-Glucose <=> ADP + beta-D-Glucose 6-phosphate (R01600, EC 2.7.1.1, 2.7.1.2). Catalysed by hexokinase: 103462842, 103462844, 103462845, hk2 (103469787), 103470212; glucokinase: gck (103470005).
beta-D-Glucose <=> beta-D-Glucose 6-phosphate. beta-D-Glucose + ADP <=> beta-D-Glucose 6-phosphate + AMP (R09086, EC 2.7.1.147). Catalysed by ADP-dependent glucokinase: adpgk (103461108), adpgk2 (103462836).
alpha-D-Glucose <=> alpha-D-Glucose 6-phosphate. ATP + alpha-D-Glucose <=> ADP + alpha-D-Glucose 6-phosphate (R01786, EC 2.7.1.1, 2.7.1.2). Catalysed by hexokinase: 103462842, 103462844, 103462845, hk2, 103470212; glucokinase: gck.
alpha-D-Glucose <=> alpha-D-Glucose 6-phosphate. alpha-D-Glucose + ADP <=> alpha-D-Glucose 6-phosphate + AMP (R09085, EC 2.7.1.147). Catalysed by ADP-dependent glucokinase: adpgk, adpgk2.
D-Glucose 1-phosphate <=> alpha-D-Glucose 6-phosphate (R00959, EC 5.4.2.2). Catalysed by phosphoglucomutase: pgm1 (103463049), 103479017; phosphoglucomutase / phosphopentomutase: pgm2 (103466707).
Butanoyl-CoA <=> Crotonoyl-CoA. Butanoyl-CoA + FAD <=> FADH2 + Crotonoyl-CoA (R01175, EC 1.3.8.1). Catalysed by butyryl-CoA dehydrogenase: acads (103473179).
Benzoyl phosphate <=> Benzoate. Benzoyl phosphate + H2O <=> Benzoate + Orthophosphate (R01421, EC 3.6.1.7). Catalysed by acylphosphatase: acyp1 (103459043), 103461320, 103471542.
D-Glucuronate <=> D-Glucuronate 1-phosphate. ATP + D-Glucuronate <=> ADP + D-Glucuronate 1-phosphate (R01476, EC 2.7.1.43). Catalysed by glucuronokinase: gkup (103474289).
Pyridoxal <=> 4-Pyridoxate. Pyridoxal + Oxygen + H2O <=> 4-Pyridoxate + Hydrogen peroxide (R01709, EC 1.2.3.1). Catalysed by aldehyde oxidase: aox6.
Pyridoxamine <=> Pyridoxal. Pyridoxamine + H2O + Oxygen <=> Pyridoxal + Ammonia + Hydrogen peroxide (R01710, EC 1.4.3.5). Catalysed by pyridoxamine 5'-phosphate oxidase: pnpo (103481716).
Pyridoxine <=> Pyridoxal. Pyridoxine + Oxygen <=> Pyridoxal + Hydrogen peroxide (R01711, EC 1.4.3.5). Catalysed by pyridoxamine 5'-phosphate oxidase: pnpo.
L-Threonine <=> Glycine. L-Threonine <=> Glycine + Acetaldehyde (R00751, EC 4.1.2.48). Catalysed by threonine aldolase: tha1 (103481824).
(S)-Lactate <=> Pyruvate. (S)-Lactate + NAD+ <=> Pyruvate + NADH + H+ (R00703, EC 1.1.1.27). Catalysed by L-lactate dehydrogenase: ldhba (103459574), ldhbb (103465809), ldha (103466147).
epsilon-Caprolactone <=> 6-Hydroxyhexanoic acid. epsilon-Caprolactone + H2O <=> 6-Hydroxyhexanoic acid (R03751, EC 3.1.1.17). Catalysed by gluconolactonase: rgn.
6-Hydroxyhexanoic acid <=> Adipate semialdehyde. 6-Hydroxyhexanoic acid + NADP+ <=> Adipate semialdehyde + NADPH + H+ (R05231, EC 1.1.1.2). Catalysed by alcohol dehydrogenase (NADP+): akr1a1b, akr1a1a.
3-Hydroxy-3-(4-methylpent-3-en-1-yl)glutaryl-CoA <=> 7-Methyl-3-oxo-6-octenoyl-CoA. 3-Hydroxy-3-(4-methylpent-3-en-1-yl)glutaryl-CoA <=> 7-Methyl-3-oxo-6-octenoyl-CoA + Acetate (R08090, EC 4.1.3.4). Catalysed by hydroxymethylglutaryl-CoA lyase: hmgcl (103458625), hmgcll1 (103477005).
3-Hydroxy-5-methylhex-4-enoyl-CoA <=> 5-Methyl-3-oxo-4-hexenoyl-CoA. 3-Hydroxy-5-methylhex-4-enoyl-CoA + NAD+ <=> 5-Methyl-3-oxo-4-hexenoyl-CoA + NADH + H+ (R08094, EC 1.1.1.35). Catalysed by 3-hydroxyacyl-CoA dehydrogenase: hadh.
O-Phospho-L-serine <=> 3-Phosphonooxypyruvate. O-Phospho-L-serine + 2-Oxoglutarate <=> 3-Phosphonooxypyruvate + L-Glutamate (R04173, EC 2.6.1.52). Catalysed by phosphoserine aminotransferase: psat1 (103469969).
Protoanemonin <=> cis-Acetylacrylate. Protoanemonin + H2O <=> cis-Acetylacrylate (R05510, EC 3.1.1.45). Catalysed by carboxymethylenebutenolidase: cmbl (103482455).
cis-4-Carboxymethylenebut-2-en-4-olide <=> 2-Maleylacetate. cis-4-Carboxymethylenebut-2-en-4-olide + H2O <=> 2-Maleylacetate (R03893, EC 3.1.1.45). Catalysed by carboxymethylenebutenolidase: cmbl.
Chloroacetaldehyde <=> Chloroacetic acid. Chloroacetaldehyde + NAD+ + H2O <=> Chloroacetic acid + NADH + H+ (R05286, EC 1.2.1.3). Catalysed by aldehyde dehydrogenase (NAD+): aldh16a1, 103474340, aldh3a2b, aldh2.
trans-3-Chloro-2-propene-1-ol <=> trans-3-Chloroallyl aldehyde. trans-3-Chloro-2-propene-1-ol + NAD+ <=> trans-3-Chloroallyl aldehyde + NADH + H+ (R05233, EC 1.1.1.1). Catalysed by S-(hydroxymethyl)glutathione dehydrogenase / alcohol dehydrogenase: 103460524, 103460533, 103471823, 103471825, 108165964.
trans-3-Chloroallyl aldehyde <=> trans-3-Chloroacrylic acid. trans-3-Chloroallyl aldehyde + H2O <=> trans-3-Chloroacrylic acid + 2 H+ (R05237, EC 1.2.1.3). Catalysed by aldehyde dehydrogenase (NAD+): aldh16a1, 103474340, aldh3a2b, aldh2.
cis-3-Chloro-2-propene-1-ol <=> cis-3-Chloroallyl aldehyde. cis-3-Chloro-2-propene-1-ol + NAD+ <=> cis-3-Chloroallyl aldehyde + NADH + H+ (R05234, EC 1.1.1.1). Catalysed by S-(hydroxymethyl)glutathione dehydrogenase / alcohol dehydrogenase: 103460524, 103460533, 103471823, 103471825, 108165964.
cis-3-Chloroallyl aldehyde <=> cis-3-Chloroacrylic acid. cis-3-Chloroallyl aldehyde + H2O <=> cis-3-Chloroacrylic acid + 2 H+ (R05238, EC 1.2.1.3). Catalysed by aldehyde dehydrogenase (NAD+): aldh16a1, 103474340, aldh3a2b, aldh2.
Phenylacetaldehyde <=> Phenylacetic acid. Phenylacetaldehyde + NAD+ + H2O <=> Phenylacetic acid + NADH + H+ (R02536, EC 1.2.1.5). Catalysed by aldehyde dehydrogenase (NAD(P)+): aldh3b1, aldh3b4.
Phenylacetaldehyde <=> Phenylacetic acid. Phenylacetaldehyde + NADP+ + H2O <=> Phenylacetic acid + NADPH + H+ (R02537, EC 1.2.1.5). Catalysed by aldehyde dehydrogenase (NAD(P)+): aldh3b1, aldh3b4.
cis-2-Chloro-4-carboxymethylenebut-2-en-1,4-olide <=> 2-Chloromaleylacetate. cis-2-Chloro-4-carboxymethylenebut-2-en-1,4-olide + H2O <=> 2-Chloromaleylacetate (R05511, EC 3.1.1.45). Catalysed by carboxymethylenebutenolidase: cmbl.
trans-4-Carboxymethylenebut-2-en-4-olide <=> 2-Maleylacetate. trans-4-Carboxymethylenebut-2-en-4-olide + H2O <=> 2-Maleylacetate (R06838, EC 3.1.1.45). Catalysed by carboxymethylenebutenolidase: cmbl.
2,5-Dichloro-carboxymethylenebut-2-en-4-olide <=> 2,5-Dichloro-4-oxohex-2-enedioate. 2,5-Dichloro-carboxymethylenebut-2-en-4-olide + H2O <=> 2,5-Dichloro-4-oxohex-2-enedioate (R06835, EC 3.1.1.45). Catalysed by carboxymethylenebutenolidase: cmbl.
1-Hydroxymethylnaphthalene <=> 1-Naphthaldehyde. 1-Hydroxymethylnaphthalene + NAD+ <=> 1-Naphthaldehyde + NADH + H+ (R06917, EC 1.1.1.1). Catalysed by S-(hydroxymethyl)glutathione dehydrogenase / alcohol dehydrogenase: 103460524, 103460533, 103471823, 103471825, 108165964.
(2-Naphthyl)methanol <=> 2-Naphthaldehyde. (2-Naphthyl)methanol + NAD+ <=> 2-Naphthaldehyde + NADH + H+ (R06927, EC 1.1.1.1). Catalysed by S-(hydroxymethyl)glutathione dehydrogenase / alcohol dehydrogenase: 103460524, 103460533, 103471823, 103471825, 108165964.
2,4-Diamino-6-nitrotoluene <=> 4-Acetamido-2-amino-6-nitrotoluene. 2,4-Diamino-6-nitrotoluene + Acetyl-CoA <=> 4-Acetamido-2-amino-6-nitrotoluene + CoA (R08036, EC 2.3.1.5). Catalysed by arylamine N-acetyltransferase: 103462640, 103462641.
Citronellyl-CoA <=> Geranoyl-CoA. Citronellyl-CoA + Acceptor <=> Geranoyl-CoA + Reduced acceptor (R08089, EC 1.3.99.-). Catalysed by citronellyl-CoA dehydrogenase: 103472241.
5-Fluoromuconolactone <=> 2-Maleylacetate. 5-Fluoromuconolactone + H2O <=> 2-Maleylacetate + Hydrofluoric acid (R08120, EC 3.1.1.45). Catalysed by carboxymethylenebutenolidase: cmbl.
4-Fluoromuconolactone <=> 2-Maleylacetate. 4-Fluoromuconolactone + H2O <=> 2-Maleylacetate + Hydrofluoric acid (R08121, EC 3.1.1.45). Catalysed by carboxymethylenebutenolidase: cmbl.
L-Fuconate <=> 2-Dehydro-3-deoxy-L-fuconate. L-Fuconate <=> 2-Dehydro-3-deoxy-L-fuconate + H2O (R03688, EC 4.2.1.68). Catalysed by L-fuconate dehydratase: enosf1 (103456869).
2,3,5-Trichlorodienelactone <=> 2,3,5-Trichloromaleylacetate. 2,3,5-Trichlorodienelactone + H2O <=> 2,3,5-Trichloromaleylacetate (R09136, EC 3.1.1.45). Catalysed by carboxymethylenebutenolidase: cmbl.
3-Chloro-2-methyldienelactone <=> 3-Chloro-2-methylmaleylacetate. 3-Chloro-2-methyldienelactone + H2O <=> 3-Chloro-2-methylmaleylacetate (R09220, EC 3.1.1.45). Catalysed by carboxymethylenebutenolidase: cmbl.
2-Chloro-5-methyl-cis-dienelactone <=> 2-Chloro-5-methylmaleylacetate. 2-Chloro-5-methyl-cis-dienelactone + H2O <=> 2-Chloro-5-methylmaleylacetate (R09222, EC 3.1.1.45). Catalysed by carboxymethylenebutenolidase: cmbl.

Other genes on the map:
amacr (103473482): alpha-methylacyl-CoA racemase [K01796; EC 5.1.99.4]
fuom (103476968): fucose mutarotase isoform X1 [K02431; EC 5.1.3.29]
pdhx (103466130): dihydrolipoamide dehydrogenase-binding protein of pyruvate dehydrogenase complex [K13997]

Modules complete in this genome:
Pentose phosphate pathway (Pentose phosphate cycle) (M00004)
Pentose phosphate pathway, oxidative phase, glucose-6P => ribulose-5P (M00006)
Pentose phosphate pathway, non-oxidative phase, fructose-6P => ribose-5P (M00007)
